Tropane, piperidine and pyridine alkaloid biosynthesis in Listeria monocytogenes SLCC2378
Subsystem of Path2Models BMID000000142177, a genome-scale metabolic model of Listeria monocytogenes SLCC2378. It holds 2 reactions and 2 genes.
The model assigns no subsystems; reactions are grouped by the KEGG pathway of their KEGG reaction, so a group may be only a fragment of its pathway. Arrows are two-way because the pipeline did not curate directions.

reaction | equation | compartment | EC | gene rule | PMID
L-Phenylalanine:2-oxoglutarate aminotransferase | 2-oxoglutarate + L-phenylalanine ⇌ keto-phenylpyruvate + L-glutamate | intracellular | 2.6.1.1, 2.6.1.24, 2.6.1.42, 2.6.1.5, 2.6.1.57, 2.6.1.58, 2.6.1.60, 2.6.1.7, 2.6.1.9 | LMOSLCC2378_1948 or LMOSLCC2378_1920 | -
L-phenylalanine:pyruvate aminotransferase | pyruvate + L-phenylalanine ⇌ keto-phenylpyruvate + L-alanine zwitterion | intracellular | 2.6.1.58 | LMOSLCC2378_1920 or LMOSLCC2378_1948 | -

Genes: LMOSLCC2378_1948, LMOSLCC2378_1920